One subsystem of SRR9219993.asm1 (Gibbons-Lab/2021_microbiome_course_data), a genome-scale metabolic model of an organism or community that the file does not name: 6 reactions and 4 genes.
The model file names no subsystems; reactions are grouped by the subsystem or pathway that their identifiers have in BiGG, VMH, KEGG or MetaCyc, so a group may be only a fragment of its pathway.

reaction | equation | compartment | EC | gene rule | PMID
HMEDS | 2-C-methyl-D-erythritol 2,4-cyclodiphosphate + 2 Reduced ferredoxin -> 2 Oxidized ferredoxin + H2O + Hmbpp c | cytosol | - | k141_3568_12 | -
HMEDR | 2 H+ + Hmbpp c + NADH -> H2O + Isopentenyl diphosphate + NAD+ | cytosol | - | k141_1346_146 | -
Decaprenyl synthase | Farnesyl diphosphate + 7 Isopentenyl diphosphate -> All trans Decaprenyl diphosphate + 7 Diphosphate | cytosol | 2.5.1.91 | k141_108_38 or k141_2143_113 | -
Undecaprenyl-diphosphate synthase | All trans Decaprenyl diphosphate + Isopentenyl diphosphate + H+ -> Diphosphate + Undecaprenyl diphosphate | cytosol | - | k141_108_38 | -
IPDPUDCT | Geranylgeranyl diphosphate + 7 Isopentenyl diphosphate + H+ -> 7 Diphosphate + Undecaprenyl diphosphate | cytosol | - | k141_108_38 | -
2C-methyl-D-erythritol 2,4 cyclodiphosphate dehydratase | 2-C-methyl-D-erythritol 2,4-cyclodiphosphate + H+ -> 1-hydroxy-2-methyl-2-(E)-butenyl 4-diphosphate + H2O | cytosol | - | k141_3568_12 | -

Genes: k141_108_38, k141_2143_113, k141_1346_146, k141_3568_12

Subsystem: Polyprenyl Metabolism